C_acetobutylicum (DriesClose/Validation-PaRMMoSaHN): L-cysteine biosynthesis III (from L-homocysteine)
Organism: an organism or community that the file does not name
10 reactions and 7 genes.

reaction | equation | compartment | EC | gene rule | PMID
L-Serine hydro-lyase (adding homocysteine) | L-Serine + Homocysteine <-> H2O + Cystathionine | cytosol | 4.2.1.22, 4.2.1.21 | BCPNCO_04920 or BCPNCO_11455 | -
L-cystathionine cysteine-lyase (deaminating; 2-oxobutanoate-forming) | H2O + Cystathionine -> NH3 + 2-Oxobutyrate + L-Cysteine | cytosol | 4.4.1.1, 4.2.1.15 | BCPNCO_00570 or BCPNCO_02180 or BCPNCO_02185 or BCPNCO_04915 or BCPNCO_14250 | -
L-Cysteine hydrogen-sulfide-lyase (deaminating; pyruvate-forming) | H2O + L-Cysteine -> H+ + Pyruvate + NH3 + H2S | cytosol | 4.4.1.1, 4.2.1.15 | BCPNCO_00570 or BCPNCO_02180 or BCPNCO_02185 or BCPNCO_04915 or BCPNCO_14250 | -
L-Cystine L-Cysteine-lyase (deaminating) | H2O + L-Cystine <-> Pyruvate + NH3 + Thiocysteine | cytosol | 4.4.1.1, 4.2.1.15 | BCPNCO_00570 or BCPNCO_02180 or BCPNCO_02185 or BCPNCO_04915 or BCPNCO_14250 | -
L-serine hydro-lyase (adding hydrogen sulfide, L-cysteine-forming) | H+ + L-Serine + H2S <-> H2O + L-Cysteine | cytosol | 4.2.1.22, 4.2.1.21 | BCPNCO_04920 or BCPNCO_11455 | -
Selenomethionine methanethiol-lyase (deaminating) | H2O + Selenomethionine <-> NH3 + 2-Oxobutyrate + Methaneselenol | cytosol | 4.4.1.1, 4.2.1.15 | BCPNCO_00570 or BCPNCO_02180 or BCPNCO_02185 or BCPNCO_04915 or BCPNCO_14250 | -
Selenocystathionine Lysteine-lyase (deaminating) | H2O + Selenocystathionine <-> NH3 + 2-Oxobutyrate + Selenocysteine | cytosol | 4.4.1.1, 4.2.1.15 | BCPNCO_00570 or BCPNCO_02180 or BCPNCO_02185 or BCPNCO_04915 or BCPNCO_14250 | -
L-Serine hydro-lyase (adding homocysteine) | L-Serine + Selenohomocysteine <-> H2O + Selenocystathionine | cytosol | 4.2.1.22, 4.2.1.21 | BCPNCO_04920 or BCPNCO_11455 | -
2-Aminobut-2-enoate aminohydrolase (spontaneous) | H2O + 2-Aminobut-2-enoate -> NH3 + 2-Oxobutyrate | cytosol | 4.4.1.1, 4.2.1.15 | BCPNCO_00570 or BCPNCO_02180 or BCPNCO_02185 or BCPNCO_04915 or BCPNCO_14250 | -
L-serine hydro-lyase (adding homocysteine; L-cystathionine-forming) | L-Serine + Homocysteine <-> H2O + (2R)-2-azaniumyl-4-{[(2R)-2-azaniumyl-2-carboxylatoethyl]sulfanyl}butanoate | cytosol | 4.2.1.22, 4.2.1.21 | BCPNCO_04920 or BCPNCO_11455 | -